A KEGG organism pathway
Organism: Sphingobium fuliginis ATCC 27551 (Prokaryotes > Bacteria > Alphaproteobacteria > Sphingobium)
Derived from the reference map by orthology, which does not show that the pathway is active here.
Only part of this genome's gene assignments is listed here.

[Reactions]
- UDP-N-acetyl-alpha-D-glucosamine => UDP-N-acetyl-3-(1-carboxyvinyl)-D-glucosamine. Phosphoenolpyruvate + UDP-N-acetyl-alpha-D-glucosamine <=> UDP-N-acetyl-3-(1-carboxyvinyl)-D-glucosamine + Orthophosphate (R00660, EC 2.5.1.7). Catalysed by UDP-N-acetylglucosamine 1-carboxyvinyltransferase: murA (FIL70_18550).
- UDP-N-acetyl-3-(1-carboxyvinyl)-D-glucosamine => UDP-N-acetylmuramate. UDP-N-acetylmuramate + NAD+ <=> UDP-N-acetyl-3-(1-carboxyvinyl)-D-glucosamine + NADH + H+ (R03191, EC 1.3.1.98). Catalysed by UDP-N-acetylmuramate dehydrogenase: murB (FIL70_12425).
- UDP-N-acetylmuramoyl-L-alanine => UDP-N-acetylmuramoyl-L-alanyl-D-glutamate. ATP + UDP-N-acetylmuramoyl-L-alanine + D-Glutamate <=> ADP + Orthophosphate + UDP-N-acetylmuramoyl-L-alanyl-D-glutamate (R02783, EC 6.3.2.9). Catalysed by UDP-N-acetylmuramoylalanine--D-glutamate ligase: murD (FIL70_12450).
- MurAc(oyl-L-Ala-D-gamma-Glu-L-Lys-D-Ala-D-Ala)-diphospho-undecaprenol => Undecaprenyl-diphospho-N-acetylmuramoyl-(N-acetylglucosamine)-L-alanyl-gamma-D-glutamyl-L-lysyl-D-alanyl-D-alanine. MurAc(oyl-L-Ala-D-gamma-Glu-L-Lys-D-Ala-D-Ala)-diphospho-undecaprenol + UDP-N-acetyl-alpha-D-glucosamine <=> Undecaprenyl-diphospho-N-acetylmuramoyl-(N-acetylglucosamine)-L-alanyl-gamma-D-glutamyl-L-lysyl-D-alanyl-D-alanine + UDP (R05662, EC 2.4.1.227). Catalysed by UDP-N-acetylglucosamine--N-acetylmuramyl-(pentapeptide) pyrophosphoryl-undecaprenol N-acetylglucosamine transferase: murG (FIL70_12440).
- Undecaprenyl-diphospho-N-acetylmuramoyl-L-alanyl-D-glutamyl-meso-2,6-diaminopimeloyl-D-alanyl-D-alanine => Undecaprenyl-diphospho-N-acetylmuramoyl-(N-acetylglucosamine)-L-alanyl-D-glutamyl-meso-2,6-diaminopimeloyl-D-alanyl-D-alanine. Undecaprenyl-diphospho-N-acetylmuramoyl-L-alanyl-D-glutamyl-meso-2,6-diaminopimeloyl-D-alanyl-D-alanine + UDP-N-acetyl-alpha-D-glucosamine <=> Undecaprenyl-diphospho-N-acetylmuramoyl-(N-acetylglucosamine)-L-alanyl-D-glutamyl-meso-2,6-diaminopimeloyl-D-alanyl-D-alanine + UDP (R05032, EC 2.4.1.227). Catalysed by UDP-N-acetylglucosamine--N-acetylmuramyl-(pentapeptide) pyrophosphoryl-undecaprenol N-acetylglucosamine transferase: murG.
- UDP-N-acetyl-3-(1-carboxyvinyl)-D-glucosamine => UDP-N-acetylmuramate. UDP-N-acetylmuramate + NADP+ <=> UDP-N-acetyl-3-(1-carboxyvinyl)-D-glucosamine + NADPH + H+ (R03192, EC 1.3.1.98). Catalysed by UDP-N-acetylmuramate dehydrogenase: murB.
- trans,trans-Farnesyl diphosphate => di-trans,poly-cis-Undecaprenyl diphosphate. trans,trans-Farnesyl diphosphate + 8 Isopentenyl diphosphate <=> di-trans,poly-cis-Undecaprenyl diphosphate + 8 Diphosphate (R06447, EC 2.5.1.31). Catalysed by undecaprenyl diphosphate synthase: FIL70_01490.
- di-trans,poly-cis-Undecaprenyl diphosphate => di-trans,poly-cis-Undecaprenyl phosphate. di-trans,poly-cis-Undecaprenyl diphosphate + H2O <=> di-trans,poly-cis-Undecaprenyl phosphate + Orthophosphate (R05627, EC 3.6.1.27). Catalysed by undecaprenyl-diphosphatase: FIL70_16805.

[Other genes on the map]
- FIL70_15805: PBP1A family penicillin-binding protein [K05366; EC 2.4.99.28, 3.4.16.4]
- rodA (FIL70_08230): peptidoglycan glycosyltransferase [K05837; EC 2.4.99.28]

This pathway is Peptidoglycan biosynthesis - Sphingobium fuliginis ATCC 27551.
KEGG pathway sufl00550
Class: Metabolism > Glycan biosynthesis and metabolism
